Anthocyanin biosynthesis in Ligilactobacillus aviarius
Subsystem of Lactobacillus aviarius strain UMNLAv8 (Tjmoutinho/Lactobacillus), a genome-scale metabolic model of Ligilactobacillus aviarius. It holds 6 reactions and 1 gene.
The model file names no subsystems; reactions are grouped by the subsystem or pathway that their identifiers have in BiGG, VMH, KEGG or MetaCyc, so a group may be only a fragment of its pathway.

1. hydroxycinnamoyl-CoA:anthocyanidin 3,5-diglucoside 5-O-glucoside-6'''-O-hydroxycinnamoyltransferase, EC 2.3.1.153
   4-Coumaroyl-CoA + Pelargonin <=> CoA + Pelargonidin 3-O-beta-D-glucoside 5-O-(6-coumaroyl-beta-D-glucoside)  (cytosol)
   Genes: 1606__SBML_DOT9SBML_DOT__peg_._567

2. hydroxycinnamoyl-CoA:anthocyanidin 3,5-diglucoside 5-O-glucoside-6'''-O-hydroxycinnamoyltransferase, EC 2.3.1.153
   Caffeoyl-CoA + Cyanin <=> CoA + Cyanidin 3-glucoside 5-caffeoylglucoside  (cytosol)
   Genes: 1606__SBML_DOT9SBML_DOT__peg_._567

3. hydroxycinnamoyl-CoA:anthocyanidin 3,5-diglucoside 5-O-glucoside-6'''-O-hydroxycinnamoyltransferase, EC 2.3.1.153
   Caffeoyl-CoA + Delphin <=> CoA + Delphinidin 3-glucoside 5-caffoyl-glucoside  (cytosol)
   Genes: 1606__SBML_DOT9SBML_DOT__peg_._567

4. hydroxycinnamoyl-CoA:anthocyanidin 3,5-diglucoside 5-O-glucoside-6'''-O-hydroxycinnamoyltransferase, EC 2.3.1.153
   4-Coumaroyl-CoA + Delphin <=> CoA + Delphinidin 3-O-beta-D-glucoside 5-O-(6-coumaroyl-beta-D-glucoside)  (cytosol)
   Genes: 1606__SBML_DOT9SBML_DOT__peg_._567

5. hydroxycinnamoyl-CoA:anthocyanidin 3,5-diglucoside 5-O-glucoside-6'''-O-hydroxycinnamoyltransferase, EC 2.3.1.153
   Caffeoyl-CoA + Pelargonin <=> CoA + Pelargonidin 3-glucoside 5-caffeoylglucoside  (cytosol)
   Genes: 1606__SBML_DOT9SBML_DOT__peg_._567

6. hydroxycinnamoyl-CoA:anthocyanidin 3,5-diglucoside 5-O-glucoside-6'''-O-hydroxycinnamoyltransferase, EC 2.3.1.153
   4-Coumaroyl-CoA + Cyanin <=> CoA + Cyanidin 3-O-beta-D-glucoside 5-O-(6-coumaroyl-beta-D-glucoside)  (cytosol)
   Genes: 1606__SBML_DOT9SBML_DOT__peg_._567